Purine metabolism in an organism or community that the file does not name
Subsystem of bin9.mdl (vicru93/Community-scale-metabolic-modelling-in-AD), a genome-scale metabolic model of an organism or community that the file does not name. It holds 50 reactions and 63 genes.
The model file names no subsystems; reactions are grouped by the subsystem or pathway that their identifiers have in BiGG, VMH, KEGG or MetaCyc, so a group may be only a fragment of its pathway.

1. XTP pyrophosphohydrolase (rxn01962_c0), EC 3.6.1.-, 3.6.1.19, 3.6.1.66
   H2O + XTP => PPi + 2 H+ + XMP  (cytosol)
   Genes: Bifidobacterium_thermacidophilum.CDS.349
   Rhea 28613, 28611; KEGG R02720; MetaNetX MNXR138659, MNXR102051

2. Xanthosine-5'-phosphate:L-glutamine amido-ligase (AMP-forming) (rxn00917_c0), EC 6.3.5.2
   H2O + ATP + L-Glutamine + XMP => PPi + AMP + L-Glutamate + 3 H+ + GMP  (cytosol)
   Genes: Bifidobacterium_thermacidophilum.CDS.1378 or Bifidobacterium_thermacidophilum.CDS.1378
   Rhea 11683, 11681; KEGG R01231; MetaNetX MNXR138486, MNXR100384

3. Guanosine 5'-monophosphate phosphohydrolase (rxn00913_c0), EC 3.1.3.5
   H2O + GMP => Phosphate + Guanosine  (cytosol)
   Genes: Bifidobacterium_thermacidophilum.CDS.1699 and Bifidobacterium_thermacidophilum.CDS.1699_mRNA
   Rhea 27715, 27717; KEGG R01227; MetaNetX MNXR100381

4. Guanosine ribohydrolase (rxn01226_c0), EC 3.2.2.8, 3.2.2.1
   H2O + Guanosine <=> D-Ribose + Guanine  (cytosol)
   Genes: Bifidobacterium_thermacidophilum.CDS.1709 and Bifidobacterium_thermacidophilum.CDS.1709_mRNA
   Rhea 30774, 30772; KEGG R01677; MetaNetX MNXR100392

5. Xanthosine ribohydrolase (rxn01545_c0), EC 3.2.2.8, 3.2.2.1
   H2O + Xanthosine <=> D-Ribose + XAN  (cytosol)
   Genes: Bifidobacterium_thermacidophilum.CDS.1709 and Bifidobacterium_thermacidophilum.CDS.1709_mRNA
   Rhea 27995, 27997; KEGG R02143; MetaNetX MNXR105245

6. Inosine ribohydrolase (rxn01299_c0), EC 3.2.2.2, 3.2.2.1, 3.2.2.8
   H2O + Inosine <=> D-Ribose + HYXN  (cytosol)
   Genes: Bifidobacterium_thermacidophilum.CDS.1709 and Bifidobacterium_thermacidophilum.CDS.1709_mRNA
   Rhea 16660, 16658; KEGG R01770; MetaNetX MNXR100844

7. IMP:diphosphate phospho-D-ribosyltransferase (rxn00836_c0), EC 2.4.2.8
   PRPP + HYXN => PPi + H+ + IMP  (cytosol)
   Genes: Bifidobacterium_thermacidophilum.CDS.462_mRNA and Bifidobacterium_thermacidophilum.CDS.1321 and Bifidobacterium_thermacidophilum.CDS.1321_mRNA and Bifidobacterium_thermacidophilum.CDS.462
   Rhea 17975, 17976; KEGG R01132; MetaNetX MNXR100752

8. IMP:L-aspartate ligase (GDP-forming) (rxn00838_c0), EC 6.3.4.4
   GTP + L-Aspartate + IMP => Phosphate + GDP + 2 H+ + Adenylosuccinate  (cytosol)
   Genes: Bifidobacterium_thermacidophilum.CDS.537_mRNA and Bifidobacterium_thermacidophilum.CDS.537
   Rhea 15756, 15754; KEGG R01135; MetaNetX MNXR95495, MNXR140004

9. N6-(1,2-dicarboxyethyl)AMP AMP-lyase (fumarate-forming) (rxn00800_c0), EC 4.3.2.2
   Adenylosuccinate <=> AMP + Fumarate  (cytosol)
   Genes: Bifidobacterium_thermacidophilum.CDS.1897 or Bifidobacterium_thermacidophilum.CDS.1897
   Rhea 16856; KEGG R01083; MetaNetX MNXR140008, MNXR95493

10. 1-(5'-Phosphoribosyl)-5-amino-4-(N-succinocarboxamide)-imidazole AMP-lyase (rxn03136_c0), EC 4.3.2.2
   SAICAR <=> H+ + Fumarate + AICAR  (cytosol)
   Genes: Bifidobacterium_thermacidophilum.CDS.1897
   Rhea 23923; KEGG R04559; MetaNetX MNXR95494, MNXR108966

11. 1-(5'-Phosphoribosyl)-5-amino-4-imidazolecarboxamide:pyrophosphate phosphoribosyltransferase (rxn03039_c0), EC 2.4.2.7
   PPi + H+ + AICAR <=> PRPP + 5-Amino-4-imidazolecarboxyamide  (cytosol)
   Genes: Bifidobacterium_thermacidophilum.CDS.258 and Bifidobacterium_thermacidophilum.CDS.258_mRNA
   Rhea 31138; KEGG R04378; MetaNetX MNXR95483

12. AMP:diphosphate phospho-D-ribosyltransferase (rxn00139_c0), EC 2.4.2.7, 2.4.2.8
   PRPP + Adenine => PPi + AMP + H+  (cytosol)
   Genes: Bifidobacterium_thermacidophilum.CDS.258 and Bifidobacterium_thermacidophilum.CDS.258_mRNA
   Rhea 16612; KEGG R00190; MetaNetX MNXR95482

13. 5-phosphoribosylamine:diphosphate phospho-alpha-D-ribosyltransferase (glutamate-amidating) (rxn00790_c0), EC 2.4.2.14
   H2O + L-Glutamine + PRPP => PPi + L-Glutamate + H+ + 5-Phosphoribosylamine  (cytosol)
   Genes: Bifidobacterium_thermacidophilum.CDS.1503_mRNA and Bifidobacterium_thermacidophilum.CDS.1503
   Rhea 14908; KEGG R01072; MetaNetX MNXR100287

14. 5-Phospho-D-ribosylamine:glycine ligase (ADP-forming) (rxn02895_c0), EC 6.3.4.13
   ATP + Glycine + 5-Phosphoribosylamine => ADP + Phosphate + H+ + GAR  (cytosol)
   Genes: Bifidobacterium_thermacidophilum.CDS.1505 and Bifidobacterium_thermacidophilum.CDS.1505_mRNA
   Rhea 17456; KEGG R04144; MetaNetX MNXR103139

15. GMP:diphosphate 5-phospho-alpha-D-ribosyltransferase (rxn00915_c0), EC 2.4.2.7, 2.4.2.22, 2.4.2.8
   PRPP + Guanine => PPi + H+ + GMP  (cytosol)
   Genes: Bifidobacterium_thermacidophilum.CDS.462_mRNA and Bifidobacterium_thermacidophilum.CDS.1321 and Bifidobacterium_thermacidophilum.CDS.1321_mRNA and Bifidobacterium_thermacidophilum.CDS.462
   Rhea 25427; KEGG R01229; MetaNetX MNXR100409

16. ATP:GMP phosphotransferase (rxn00239_c0), EC 2.7.4.8
   ATP + H+ + GMP <=> ADP + GDP  (cytosol)
   Genes: Bifidobacterium_thermacidophilum.CDS.1468 and Bifidobacterium_thermacidophilum.CDS.1468_mRNA
   Rhea 20783; KEGG R00332; MetaNetX MNXR100144

17. XMP:pyrophosphate phosphoribosyltransferase (rxn01544_c0), EC 2.4.2.8, 2.4.2.22
   PRPP + XAN => PPi + H+ + XMP  (cytosol)
   Genes: Bifidobacterium_thermacidophilum.CDS.1222 and Bifidobacterium_thermacidophilum.CDS.1222_mRNA
   Rhea 10803, 10802; KEGG R02142; MetaNetX MNXR105243, MNXR138922

18. Xanthosine 5'-phosphate phosphohydrolase (rxn01961_c0), EC 3.1.3.5
   H2O + XMP => Phosphate + Xanthosine  (cytosol)
   Genes: Bifidobacterium_thermacidophilum.CDS.1699 and Bifidobacterium_thermacidophilum.CDS.1699_mRNA
   Rhea 28531, 28533; KEGG R02719; MetaNetX MNXR102029, MNXR138658

19. IMP:NAD+ oxidoreductase (rxn00834_c0), EC 1.1.1.205
   H2O + NAD + IMP <=> NADH + H+ + XMP  (cytosol)
   Genes: Bifidobacterium_thermacidophilum.CDS.1257 or (Bifidobacterium_thermacidophilum.CDS.797_mRNA and Bifidobacterium_thermacidophilum.CDS.797)
   Rhea 11711; KEGG R01130; MetaNetX MNXR100830, MNXR138530

20. 10-Formyltetrahydrofolate:5'-phosphoribosyl-5-amino-4-imidazolecarboxamide formyltransferase (rxn03137_c0), EC 2.1.2.3
   10-Formyltetrahydrofolate + AICAR <=> Tetrahydrofolate + FAICAR  (cytosol)
   Genes: Bifidobacterium_thermacidophilum.CDS.254
   Rhea 22195; KEGG R04560; MetaNetX MNXR139287

21. IMP 1,2-hydrolase (decyclizing) (rxn00832_c0), EC 2.1.2.3, 3.5.4.10
   H2O + IMP <=> FAICAR  (cytosol)
   Genes: Bifidobacterium_thermacidophilum.CDS.254
   Rhea 18448; KEGG R01127; MetaNetX MNXR100783

22. Inosine 5'-monophosphate phosphohydrolase (rxn00831_c0), EC 3.1.3.5, 3.1.3.99
   H2O + IMP => Phosphate + Inosine  (cytosol)
   Genes: Bifidobacterium_thermacidophilum.CDS.1699 and Bifidobacterium_thermacidophilum.CDS.1699_mRNA
   Rhea 27721, 27719; KEGG R01126; MetaNetX MNXR102030

23. guanosine-3',5'-bis(diphosphate) 3'-diphosphohydrolase (rxn00242_c0), EC 3.1.7.2
   H2O + Guanosine 3',5'-bis(diphosphate) => PPi + GDP  (cytosol)
   Genes: Bifidobacterium_thermacidophilum.CDS.132
   Rhea 14254, 14256; KEGG R00336; MetaNetX MNXR103109

24. Inosine 5'-triphosphate pyrophosphohydrolase (rxn00514_c0), EC 3.6.1.-, 3.6.1.19, 3.6.1.8
   H2O + ITP => PPi + 2 H+ + IMP  (cytosol)
   Genes: Bifidobacterium_thermacidophilum.CDS.349
   Rhea 29400, 29402; KEGG R00720; MetaNetX MNXR102056

25. ATP:AMP phosphotransferase (rxn00097_c0), EC 2.7.4.3
   ATP + AMP + H+ <=> 2 ADP  (cytosol)
   Genes: Bifidobacterium_thermacidophilum.CDS.650 and Bifidobacterium_thermacidophilum.CDS.650_mRNA
   Rhea 12976; KEGG R00127; MetaNetX MNXR95450

26. 2'-Deoxyguanosine 5'-monophosphate phosphohydrolase (rxn01445_c0), EC 3.1.3.5
   H2O + dGMP => Phosphate + Deoxyguanosine  (cytosol)
   Genes: Bifidobacterium_thermacidophilum.CDS.1699 and Bifidobacterium_thermacidophilum.CDS.1699_mRNA
   Rhea 29382; KEGG R01968; MetaNetX MNXR102038

27. 2'-Deoxyguanosine 5'-triphosphate:oxydized-thioredoxin 2'-oxidoreductase (rxn05234_c0), EC 1.17.4.2
   GTP + trdrd => H2O + dGTP + trdox  (cytosol)
   Genes: Bifidobacterium_thermacidophilum.CDS.677 and Bifidobacterium_thermacidophilum.CDS.677_mRNA
   KEGG R02020; MetaNetX MNXR104073

28. dGTP:pyruvate 2-O-phosphotransferase (rxn01354_c0), EC 2.7.1.40
   Pyruvate + dGTP <=> Phosphoenolpyruvate + H+ + dGDP  (cytosol)
   Genes: Bifidobacterium_thermacidophilum.CDS.1397 and Bifidobacterium_thermacidophilum.CDS.1397_mRNA
   Rhea 30794; KEGG R01858; MetaNetX MNXR95613

29. dATP:pyruvate 2-O-phosphotransferase (rxn00840_c0), EC 2.7.1.40
   Pyruvate + dATP <=> Phosphoenolpyruvate + H+ + dADP  (cytosol)
   Genes: Bifidobacterium_thermacidophilum.CDS.1397 and Bifidobacterium_thermacidophilum.CDS.1397_mRNA
   Rhea 30730; KEGG R01138; MetaNetX MNXR97145

30. ATP:dAMP phosphotransferase (rxn01127_c0), EC 2.7.4.11, 2.7.4.3
   ATP + H+ + dAMP <=> ADP + dADP  (cytosol)
   Genes: Bifidobacterium_thermacidophilum.CDS.650 and Bifidobacterium_thermacidophilum.CDS.650_mRNA
   Rhea 23103; KEGG R01547; MetaNetX MNXR96117

31. ATP:(d)GMP phosphotransferase (rxn01509_c0), EC 2.7.4.8, 2.7.4.12
   ATP + H+ + dGMP <=> ADP + dGDP  (cytosol)
   Genes: Bifidobacterium_thermacidophilum.CDS.1468 and Bifidobacterium_thermacidophilum.CDS.1468_mRNA
   Rhea 12700, 12698; KEGG R02090; MetaNetX MNXR97320

32. P1,P4-bis(5'-adenosyl)-tetraphosphate adenylohydrolase (rxn00133_c0), EC 3.6.1.61, 3.6.1.17
   H2O + AppppA <=> ATP + AMP + H+  (cytosol)
   Genes: Bifidobacterium_thermacidophilum.CDS.962
   Rhea 32042; KEGG R00184; MetaNetX MNXR95857

33. allantoin transport in via proton symport (rxn05682_c0)
   H+ [extracellular space] + Allantoin [extracellular space] <=> H+ [cytosol] + Allantoin [cytosol]
   Genes: Bifidobacterium_thermacidophilum.CDS.1612_mRNA and Bifidobacterium_thermacidophilum.CDS.1612
   MetaNetX MNXR95770

34. ADPribose ribophosphohydrolase (rxn00775_c0), EC 3.6.1.21, 3.6.1.53, 3.6.1.-, 3.6.1.13
   H2O + ADPribose => AMP + 2 H+ + ribose-5-phosphate  (cytosol)
   Genes: Bifidobacterium_thermacidophilum.CDS.1396 and Bifidobacterium_thermacidophilum.CDS.1387 and Bifidobacterium_thermacidophilum.CDS.1434_mRNA and Bifidobacterium_thermacidophilum.CDS.1434 and Bifidobacterium_thermacidophilum.CDS.1387_mRNA and Bifidobacterium_thermacidophilum.CDS.1396_mRNA
   Rhea 10415, 10413; KEGG R01054; MetaNetX MNXR106807

35. 2'-Deoxyadenosine 5'-diphosphate:oxidized-thioredoxin 2'-oxidoreductase (rxn05231_c0), EC 1.17.4.1
   ADP + trdrd => H2O + dADP + trdox  (cytosol)
   Genes: (Bifidobacterium_thermacidophilum.CDS.1792_mRNA and Bifidobacterium_thermacidophilum.CDS.1792) or (Bifidobacterium_thermacidophilum.CDS.1793 and Bifidobacterium_thermacidophilum.CDS.1793_mRNA) or (Bifidobacterium_thermacidophilum.CDS.1794 and Bifidobacterium_thermacidophilum.CDS.786_mRNA and Bifidobacterium_thermacidophilum.CDS.1794_mRNA and Bifidobacterium_thermacidophilum.CDS.786)
   Rhea 28037, 28036; KEGG R02017; MetaNetX MNXR104060

36. GTP:pyruvate 2-O-phosphotransferase (rxn00304_c0), EC 2.7.1.40
   Pyruvate + GTP => GDP + Phosphoenolpyruvate + H+  (cytosol)
   Genes: Bifidobacterium_thermacidophilum.CDS.1397 and Bifidobacterium_thermacidophilum.CDS.1397_mRNA
   Rhea 30298; KEGG R00430; MetaNetX MNXR100460

37. ATP:GTP 3'-diphosphotransferase (rxn00303_c0), EC 2.7.6.5
   ATP + GTP => AMP + 2 H+ + Guanosine 5'-triphosphate,3'-diphosphate  (cytosol)
   Genes: Bifidobacterium_thermacidophilum.CDS.132 or (Bifidobacterium_thermacidophilum.CDS.164_mRNA and Bifidobacterium_thermacidophilum.CDS.164)
   Rhea 22089, 22091; KEGG R00429; MetaNetX MNXR100457

38. 5'-Phosphoribosylformylglycinamide:L-glutamine amido-ligase (ADP-forming) (rxn03084_c0), EC 6.3.5.3
   H2O + ATP + L-Glutamine + N-Formyl-GAR => ADP + Phosphate + L-Glutamate + H+ + 5'-Phosphoribosylformylglycinamidine  (cytosol)
   Genes: Bifidobacterium_thermacidophilum.CDS.1494
   Rhea 17132; KEGG R04463; MetaNetX MNXR108904, MNXR139278

39. 2-(Formamido)-N1-(5-phosphoribosyl)acetamidine cyclo-ligase (ADP-forming) (rxn02937_c0), EC 6.3.3.1
   ATP + 5'-Phosphoribosylformylglycinamidine => ADP + Phosphate + H+ + AIR  (cytosol)
   Genes: Bifidobacterium_thermacidophilum.CDS.1504 and Bifidobacterium_thermacidophilum.CDS.1504_mRNA
   Rhea 23035, 23033; KEGG R04208; MetaNetX MNXR139261, MNXR108734

40. 5-amino-1-(5-phospho-D-ribosyl)imidazole:carbon-dioxide ligase (ADP-forming) (rxn05114_c0), EC 6.3.4.18
   ATP + H2CO3 + AIR => ADP + Phosphate + H+ + 5-phosphoribosyl-5-carboxyaminoimidazole  (cytosol)
   Genes: Bifidobacterium_thermacidophilum.CDS.1511 and Bifidobacterium_thermacidophilum.CDS.1511_mRNA
   Rhea 19320, 19318; KEGG R07404; MetaNetX MNXR111053

41. 5-carboxyamino-1-(5-phospho-D-ribosyl)imidazole carboxymutase (rxn05115_c0), EC 5.4.99.18
   5-phosphoribosyl-5-carboxyaminoimidazole <=> 5'-Phosphoribosyl-4-carboxy-5-aminoimidazole  (cytosol)
   Genes: Bifidobacterium_thermacidophilum.CDS.1512_mRNA and Bifidobacterium_thermacidophilum.CDS.1512
   Rhea 13196, 13194; KEGG R07405; MetaNetX MNXR95645

42. 1-(5-Phosphoribosyl)-5-amino-4-carboxyimidazole:L-aspartate ligase (ADP-forming) (rxn03147_c0), EC 6.3.2.6
   ATP + L-Aspartate + 5'-Phosphoribosyl-4-carboxy-5-aminoimidazole => ADP + Phosphate + H+ + SAICAR  (cytosol)
   Genes: Bifidobacterium_thermacidophilum.CDS.1493_mRNA and Bifidobacterium_thermacidophilum.CDS.1493
   Rhea 22629, 22631; KEGG R04591; MetaNetX MNXR103158, MNXR108987

43. 2'-Deoxyadenosine 5'-monophosphate phosphohydrolase (rxn01507_c0), EC 3.1.3.5
   H2O + dAMP => Phosphate + Deoxyadenosine  (cytosol)
   Genes: Bifidobacterium_thermacidophilum.CDS.1699 and Bifidobacterium_thermacidophilum.CDS.1699_mRNA
   Rhea 29374; KEGG R02088; MetaNetX MNXR102036

44. 2'-Deoxyguanosine 5'-diphosphate:oxidized-thioredoxin 2'-oxidoreductase (rxn05233_c0), EC 1.17.4.1
   GDP + trdrd => H2O + dGDP + trdox  (cytosol)
   Genes: Bifidobacterium_thermacidophilum.CDS.1435 or (Bifidobacterium_thermacidophilum.CDS.1793 and Bifidobacterium_thermacidophilum.CDS.1793_mRNA and Bifidobacterium_thermacidophilum.CDS.1794 and Bifidobacterium_thermacidophilum.CDS.786 and Bifidobacterium_thermacidophilum.CDS.786_mRNA and Bifidobacterium_thermacidophilum.CDS.1794_mRNA) or (Bifidobacterium_thermacidophilum.CDS.1792_mRNA and Bifidobacterium_thermacidophilum.CDS.1792)
   Rhea 28032, 28033; KEGG R02019; MetaNetX MNXR104062

45. 2'-Deoxyinosine-5'-triphosphate pyrophosphohydrolase (rxn02518_c0), EC 3.6.1.-, 3.6.1.19
   H2O + dITP => PPi + 2 H+ + dIMP  (cytosol)
   Genes: Bifidobacterium_thermacidophilum.CDS.349
   Rhea 28343, 28345; KEGG R03531; MetaNetX MNXR102050

46. 2'-Deoxyadenosine 5'-triphosphate:oxydized-thioredoxin 2'-oxidoreductase (rxn05232_c0), EC 1.17.4.2
   ATP + trdrd => H2O + dATP + trdox  (cytosol)
   Genes: Bifidobacterium_thermacidophilum.CDS.677 and Bifidobacterium_thermacidophilum.CDS.677_mRNA
   KEGG R02014; MetaNetX MNXR104070

47. rxn04457 (rxn04457_c0)
   5-Hydroxy-2-oxo-4-ureido-2,5-dihydro-1H-imidazole-5-carboxylate => CO2 + (R)-Allantoin  (cytosol)
   KEGG R06605; MetaNetX MNXR110387

48. ATP hydrolysis (rxn00062_c0), EC 3.6.3.49, 3.6.3.44, 3.6.3.17, 3.6.3.35, 3.6.4.10, 3.6.3.41, 3.6.3.42, 3.6.1.8, 3.6.3.5, 3.6.3.52, 3.6.4.5, 3.6.3.16, 3.6.3.7, 3.6.3.4, 3.6.4.12, 3.6.4.2, 3.6.3.15, 3.6.3.2, 3.6.3.22, 3.6.3.10, 3.6.3.50, 3.6.4.8, 3.6.1.15, 3.6.3.20, 3.6.3.30, 3.6.3.6, 3.6.4.1, 3.6.3.32, 3.6.3.47, 3.6.3.46, 3.6.3.39, 3.6.3.3, 3.6.3.9, 3.6.3.26, 3.6.3.38, 3.6.3.23, 3.6.3.11, 3.6.3.54, 3.6.3.48, 3.6.3.40, 3.6.3.27, 3.6.3.8, 3.6.3.33, 3.6.3.43, 3.6.3.55, 3.6.3.18, 3.6.1.3, 3.6.3.25, 3.6.3.1, 3.6.1.5, 3.6.3.14, 3.6.3.28, 3.6.4.13, 3.6.3.19, 3.6.3.34, 3.6.3.12, 3.6.4.11, 3.6.3.24, 3.6.4.7, 3.6.4.3, 3.6.4.9, 3.6.4.4, 3.6.3.29, 3.6.3.51, 3.6.3.36, 3.6.3.53, 3.6.3.31, 3.6.3.21, 3.6.4.6, 3.6.3.37
   ATP + H2O => ADP + Phosphate + H+  (cytosol)
   Rhea 20624, 35030; KEGG R10531, R00086; MetaNetX MNXR113862, MNXR101362

49. ATP:GDP phosphotransferase (rxn00237_c0), EC 2.7.4.6
   ATP + GDP => ADP + GTP  (cytosol)
   Rhea 27689, 27687; KEGG R00330; MetaNetX MNXR96119

50. ATP:adenosine 5'-phosphotransferase (rxn00134_c0), EC 2.7.1.20, 2.7.1.74
   Adenosine + ATP => ADP + AMP + H+  (cytosol)
   Rhea 20825, 20827; KEGG R00185; MetaNetX MNXR95456